A KEGG organism pathway
Organism: Nesoenas mayeri (pink pigeon)
The steps and any description are KEGG's general ones. This genome's genes are matched to them by orthology.
Only part of this genome's gene assignments is listed here. (part 2 of 6)

Reaction sequence 17 (genes listed for only part of it):
Step 3: N,N'-Chitobiosyldiphosphodolichol <=> (GlcNAc)2 (Man)1 (PP-Dol)1. GDP-D-mannose + N,N'-Chitobiosyldiphosphodolichol <=> GDP + G00003 (R05972, EC 2.4.1.142). Catalysed by beta-1,4-mannosyltransferase: ALG1 (308046465).
Step 4: (GlcNAc)2 (Man)1 (PP-Dol)1 <=> (GlcNAc)2 (Man)2 (PP-Dol)1. GDP-D-mannose + G00003 <=> GDP + G00004 (R05973, EC 2.4.1.132). Catalysed by alpha-1,3/alpha-1,6-mannosyltransferase: ALG2 (308037138).
Step 5: (GlcNAc)2 (Man)2 (PP-Dol)1 <=> (GlcNAc)2 (Man)3 (PP-Dol)1. GDP-D-mannose + G00004 <=> GDP + G00005 (R06238, EC 2.4.1.257). Catalysed by alpha-1,3/alpha-1,6-mannosyltransferase: ALG2.
Step 6: (GlcNAc)2 (Man)3 (PP-Dol)1 <=> (GlcNAc)2 (Man)4 (PP-Dol)1. G00005 + GDP-D-mannose <=> G10526 + GDP (R06127, EC 2.4.1.131). Catalysed by alpha-1,2-mannosyltransferase: ALG11 (308050561).
Step 7: (GlcNAc)2 (Man)4 (PP-Dol)1 <=> (GlcNAc)2 (Man)5 (PP-Dol)1. G10526 + GDP-D-mannose <=> G00006 + GDP (R06128, EC 2.4.1.131). Catalysed by alpha-1,2-mannosyltransferase: ALG11.
Step 8: (GlcNAc)2 (Man)5 (PP-Dol)1 <=> (GlcNAc)2 (Man)6 (PP-Dol)1. Reaction R06258.
Step 9: (GlcNAc)2 (Man)6 (PP-Dol)1 <=> (GlcNAc)2 (Man)7 (PP-Dol)1. Dolichyl phosphate D-mannose + G10595 <=> Dolichyl phosphate + G10596 (R06259, EC 2.4.1.259). Catalysed by alpha-1,2-mannosyltransferase: ALG9 (308048663).
Step 10: (GlcNAc)2 (Man)7 (PP-Dol)1 <=> (GlcNAc)2 (Man)8 (PP-Dol)1. Dolichyl phosphate D-mannose + G10596 <=> Dolichyl phosphate + G10597 (R06260, EC 2.4.1.260). Catalysed by alpha-1,6-mannosyltransferase: ALG12 (308046763).
Step 11: (GlcNAc)2 (Man)8 (PP-Dol)1 <=> (GlcNAc)2 (Man)9 (PP-Dol)1. Dolichyl phosphate D-mannose + G10597 <=> Dolichyl phosphate + G00007 (R06261, EC 2.4.1.261). Catalysed by alpha-1,2-mannosyltransferase: ALG9.
Step 12: From the substrate of step 1: Dolichyl phosphate <=> Dolichyl beta-D-glucosyl phosphate. UDP-glucose + Dolichyl phosphate <=> UDP + Dolichyl beta-D-glucosyl phosphate (R01005, EC 2.4.1.117). Catalysed by dolichyl-phosphate beta-glucosyltransferase: ALG5 (308044189).
Step 13: Dolichyl beta-D-glucosyl phosphate + (GlcNAc)2 (Man)9 (PP-Dol)1 <=> (Glc)1 (GlcNAc)2 (Man)9 (PP-Dol)1. Dolichyl D-glucosyl phosphate + G00007 <=> Dolichyl phosphate + G10598 (R06262, EC 2.4.1.267). Catalysed by alpha-1,3-glucosyltransferase: ALG6 (308042990).
Step 14: (Glc)1 (GlcNAc)2 (Man)9 (PP-Dol)1 <=> (Glc)2 (GlcNAc)2 (Man)9 (PP-Dol)1. Dolichyl D-glucosyl phosphate + G10598 <=> Dolichyl phosphate + G10599 (R06263, EC 2.4.1.265). Catalysed by alpha-1,3-glucosyltransferase: ALG8 (308050329).
Step 15: (Glc)2 (GlcNAc)2 (Man)9 (PP-Dol)1 <=> (Glc)3 (GlcNAc)2 (Man)9 (PP-Dol)1. Dolichyl D-glucosyl phosphate + G10599 <=> Dolichyl phosphate + G00008 (R06264, EC 2.4.1.256). Catalysed by alpha-1,2-glucosyltransferase: ALG10 (308048197).

Reaction sequence 18 (genes listed for only part of it):
Step 1: Acetyl-CoA + Oxaloacetate <=> Citrate. Reaction R00351.
Step 2: Citrate <=> Isocitrate. Citrate <=> cis-Aconitate + H2O (R01325, EC 4.2.1.3). Catalysed by aconitate hydratase: ACO2 (308042884), ACO1 (308052177). Then: Isocitrate <=> cis-Aconitate + H2O (R01900, EC 4.2.1.3). Catalysed by aconitate hydratase: ACO2, ACO1. Alternatively: Citrate <=> Isocitrate (R01324, EC 4.2.1.3). Catalysed by aconitate hydratase: ACO2, ACO1.
Step 3: Isocitrate <=> 2-Oxoglutarate. Isocitrate + NAD+ <=> 2-Oxoglutarate + CO2 + NADH + H+ (R00709, EC 1.1.1.41). Catalysed by isocitrate dehydrogenase (NAD+): IDH3A (308044613).
Step 4: 2-Oxoglutarate + Enzyme N6-(lipoyl)lysine => [Dihydrolipoyllysine-residue succinyltransferase] S-succinyldihydrolipoyllysine. Reaction R00621 (OGDHL, OGDH), as in step 1 of reaction sequence 4. Then: Reaction R03316 (OGDHL, OGDH), as in step 1 of reaction sequence 4. Alternatively: Reaction R01700 (OGDHL, OGDH), as in step 1 of reaction sequence 4.
Step 5: [Dihydrolipoyllysine-residue succinyltransferase] S-succinyldihydrolipoyllysine => Succinyl-CoA + Enzyme N6-(dihydrolipoyl)lysine. Reaction R02570.
Step 6: Enzyme N6-(dihydrolipoyl)lysine <=> Enzyme N6-(lipoyl)lysine. Reaction R07618 (DLD), as in step 3 of reaction sequence 4.
Step 7: Succinyl-CoA <=> Succinate. Reaction R00432 (SUCLG1, SUCLG2, SUCLA2), as in step 4 of reaction sequence 4. Alternatively: Reaction R00727 (SUCLG1, SUCLG2, SUCLA2), as in step 4 of reaction sequence 4.
Step 8: Succinate <=> Fumarate. Reaction R02164 (SDHC), as in step 5 of reaction sequence 4.
Step 9: Fumarate <=> (S)-Malate. Reaction R01082 (FH), as in step 6 of reaction sequence 4.
Step 10: (S)-Malate <=> Oxaloacetate. Reaction R00342 (MDH2), as in step 7 of reaction sequence 4.

Reaction sequence 19 (genes listed for only part of it):
Step 1: alpha-D-Glucose <=> alpha-D-Glucose 6-phosphate. Reaction R01786 (HK1, LOC308042171, HK3, LOC308050306), as in step 1 of reaction sequence 11.
Step 2: alpha-D-Glucose 6-phosphate <=> D-Fructose 6-phosphate. Reaction R13199.
Step 3: D-Fructose 6-phosphate <=> D-Fructose 1,6-bisphosphate. ATP + D-Fructose 6-phosphate <=> ADP + D-Fructose 1,6-bisphosphate (R00756, EC 2.7.1.11). Catalysed by 6-phosphofructokinase 1: PFKP (308037803), PFKL (308043744), PFKM (308050392).
Step 4: D-Fructose 1,6-bisphosphate <=> Glycerone phosphate + D-Glyceraldehyde 3-phosphate (R01068, EC 4.1.2.13). Catalysed by fructose-bisphosphate aldolase, class I: ALDOC (308048124), ALDOA (308051141), ALDOB (308051772).
Step 5: Glycerone phosphate <=> D-Glyceraldehyde 3-phosphate. D-Glyceraldehyde 3-phosphate <=> Glycerone phosphate (R01015, EC 5.3.1.1). Catalysed by triosephosphate isomerase (TIM): TPI1 (308045973).
Step 6: D-Glyceraldehyde 3-phosphate <=> 3-Phospho-D-glyceroyl phosphate. Reaction R01061 or R01063.
Step 7: 3-Phospho-D-glyceroyl phosphate <=> 3-Phospho-D-glycerate. Reaction R01512.
Step 8: 3-Phospho-D-glycerate <=> 2-Phospho-D-glycerate. 2-Phospho-D-glycerate <=> 3-Phospho-D-glycerate (R01518, EC 5.4.2.11). Catalysed by 2,3-bisphosphoglycerate-dependent phosphoglycerate mutase: PGAM1 (308042342); bisphosphoglycerate/phosphoglycerate mutase: BPGM (308045787).
Step 9: 2-Phospho-D-glycerate <=> Phosphoenolpyruvate. 2-Phospho-D-glycerate <=> Phosphoenolpyruvate + H2O (R00658, EC 4.2.1.11). Catalysed by enolase 4: ENO4 (308042441).
Step 10: Phosphoenolpyruvate <=> Pyruvate. ATP + Pyruvate <=> ADP + Phosphoenolpyruvate (R00200, EC 2.7.1.40). Catalysed by pyruvate kinase: PKM (308044629).

Reaction sequence 20 (genes listed for only part of it):
Step 1: D-Glucose 1-phosphate <=> UDP-glucose. Reaction R00289.
Step 2: UDP-glucose <=> UDP-glucuronate. UDP-glucose + H2O + 2 NAD+ <=> UDP-glucuronate + 2 NADH + 2 H+ (R00286, EC 1.1.1.22). Catalysed by UDPglucose 6-dehydrogenase: UGDH (308039876).
Step 3: UDP-glucuronate <=> beta-D-Glucuronoside. UDP-glucuronate + ROH <=> UDP + beta-D-Glucuronoside (R01383, EC 2.4.1.17). Catalysed by glucuronosyltransferase: LOC308041800 (308041800).
Step 4: beta-D-Glucuronoside <=> D-Glucuronate. Reaction R01478.
Step 5: D-Glucuronate <=> L-Gulonate. L-Gulonate + NADP+ <=> D-Glucuronate + NADPH + H+ (R01481, EC 1.1.1.2). Catalysed by alcohol dehydrogenase (NADP+): AKR1A1 (308042768).
Step 6: L-Gulonate <=> L-Gulono-1,4-lactone. L-Gulono-1,4-lactone + H2O <=> L-Gulonate (R02933, EC 3.1.1.17). Catalysed by gluconolactonase: LOC308044295 (308044295), LOC308046686 (308046686).
Step 7: L-Gulono-1,4-lactone => Ascorbate. L-Gulono-1,4-lactone + Oxygen <=> L-xylo-Hexulonolactone + Hydrogen peroxide (R03184, EC 1.1.3.8). Catalysed by L-gulonolactone oxidase: LOC308039507 (308039507). Then: Ascorbate <=> L-xylo-Hexulonolactone (R00647). Non-enzymatic. Alternatively: L-Gulono-1,4-lactone + Oxygen <=> Ascorbate + Hydrogen peroxide (R10053, EC 1.1.3.8). Catalysed by L-gulonolactone oxidase: LOC308039507.

Reaction sequence 21 (genes listed for only part of it):
Step 1: (GlcNAc)3 (Man)5 (Asn)1 <=> (GlcNAc)3 (Man)3 (Asn)1. Reaction R05984.
Step 2: (GlcNAc)3 (Man)3 (Asn)1 <=> (GlcNAc)4 (Man)3 (Asn)1. UDP-N-acetyl-D-glucosamine + G00014 <=> UDP + G00015 (R05985, EC 2.4.1.143). Catalysed by alpha-1,6-mannosyl-glycoprotein beta-1,2-N-acetylglucosaminyltransferase: MGAT2 (308040985).
Step 3: (GlcNAc)4 (Man)3 (Asn)1 <=> (GlcNAc)5 (Man)3 (Asn)1. UDP-N-acetyl-D-glucosamine + G00015 <=> UDP + G00019 (R05986, EC 2.4.1.144). Catalysed by beta-1,4-mannosyl-glycoprotein beta-1,4-N-acetylglucosaminyltransferase: MGAT3 (308042162).
Step 4: From the product of step 2: (GlcNAc)4 (Man)3 (Asn)1 <=> (GlcNAc)5 (Man)3 (Asn)1. Reaction R05987.
Step 5: (GlcNAc)5 (Man)3 (Asn)1 <=> (GlcNAc)6 (Man)3 (Asn)1. Reaction R05991.
Step 6: (GlcNAc)6 (Man)3 (Asn)1 <=> (GlcNAc)7 (Man)3 (Asn)1. UDP-N-acetyl-D-glucosamine + G00021 <=> UDP + G00022 (R05992, EC 2.4.1.201). Catalysed by alpha-1,3-mannosylglycoprotein beta-1,4-N-acetylglucosaminyltransferase C: LOC308049037 (308049037), MGAT4C (308053030).
Step 7: From the product of step 2: (GlcNAc)4 (Man)3 (Asn)1 <=> Core fucose. GDP-L-fucose + G00015 <=> GDP + Core fucose (R05988, EC 2.4.1.68). Catalysed by glycoprotein 6-alpha-L-fucosyltransferase: FUT8 (308040785).
Step 8: Core fucose <=> (Gal)2 (GlcNAc)4 (LFuc)1 (Man)3 (Asn)1. 2 UDP-D-galactose + Core fucose <=> 2 UDP + G00017 (R05989, EC 2.4.1.38). Catalysed by beta-1,4-galactosyltransferase 1: B4GALT1 (308051993); beta-1,4-galactosyltransferase 2: B4GALT2 (308042867); beta-1,4-galactosyltransferase 3: B4GALT3 (308050805), LOC308053103 (308053103).
Step 9: (Gal)2 (GlcNAc)4 (LFuc)1 (Man)3 (Asn)1 <=> DS 3. Reaction R05990.

Reaction sequence 22:
Step 1: Acetyl-CoA <=> Malonyl-CoA. ATP + Acetyl-CoA + HCO3- <=> ADP + Orthophosphate + Malonyl-CoA (R00742, EC 6.4.1.2). Catalysed by acetyl-CoA carboxylase / biotin carboxylase 2: ACACB (308047273).
Step 2: Malonyl-CoA <=> Malonyl-[acyl-carrier protein]. Malonyl-CoA + Acyl-carrier protein <=> CoA + Malonyl-[acyl-carrier protein] (R01626, EC 2.3.1.85). Catalysed by fatty acid synthase, animal type: FASN.
Step 3: From the substrate of step 1: Acetyl-CoA <=> Acetyl-[acyl-carrier protein]. Acetyl-CoA + Acyl-carrier protein <=> CoA + Acetyl-[acyl-carrier protein] (R01624, EC 2.3.1.85). Catalysed by fatty acid synthase, animal type: FASN.
Step 4: Acetyl-[acyl-carrier protein] + Malonyl-[acyl-carrier protein] <=> Acetoacetyl-[acp]. Reaction R04355 (FASN, OXSM), as in step 1 of reaction sequence 1.

Reaction sequence 23 (genes listed for only part of it):
Step 1: (6Z,9Z,12Z,15Z,18Z,21Z)-Tetracosahexaenoyl-CoA => (2E,6Z,9Z,12Z,15Z,18Z,21Z)-Tetracosaheptaenoyl-CoA. (6Z,9Z,12Z,15Z,18Z,21Z)-Tetracosahexaenoyl-CoA + Oxygen <=> (2E,6Z,9Z,12Z,15Z,18Z,21Z)-Tetracosaheptaenoyl-CoA + Hydrogen peroxide (R07934, EC 1.3.3.6). Catalysed by acyl-CoA oxidase: ACOX3, ACOX1.
Step 2: (2E,6Z,9Z,12Z,15Z,18Z,21Z)-Tetracosaheptaenoyl-CoA => (3R,6Z,9Z,12Z,15Z,18Z,21Z)-3-Hydroxytetracosahexaenoyl-CoA. Reaction R07935.
Step 3: (3R,6Z,9Z,12Z,15Z,18Z,21Z)-3-Hydroxytetracosahexaenoyl-CoA => (6Z,9Z,12Z,15Z,18Z,21Z)-3-Oxotetracosahexaenoyl-CoA. Reaction R07936.
Step 4: (6Z,9Z,12Z,15Z,18Z,21Z)-3-Oxotetracosahexaenoyl-CoA => (4Z,7Z,10Z,13Z,16Z,19Z)-Docosahexaenoyl-CoA. (4Z,7Z,10Z,13Z,16Z,19Z)-Docosahexaenoyl-CoA + Acetyl-CoA <=> CoA + (6Z,9Z,12Z,15Z,18Z,21Z)-3-Oxotetracosahexaenoyl-CoA (R07937, EC 2.3.1.176). Catalysed by sterol carrier protein 2: SCP2 (308043105).
Step 5: New starting compound: (6Z,9Z,12Z,15Z,18Z)-Tetracosapentaenoyl-CoA => (2E,6Z,9Z,12Z,15Z,18Z)-Tetracosahexaenoyl-CoA. (6Z,9Z,12Z,15Z,18Z)-Tetracosapentaenoyl-CoA + Oxygen <=> (2E,6Z,9Z,12Z,15Z,18Z)-Tetracosahexaenoyl-CoA + Hydrogen peroxide (R07950, EC 1.3.3.6). Catalysed by acyl-CoA oxidase: ACOX3, ACOX1.
Step 6: (2E,6Z,9Z,12Z,15Z,18Z)-Tetracosahexaenoyl-CoA => (3R,6Z,9Z,12Z,15Z,18Z)-3-Hydroxytetracosapentaenoyl-CoA. Reaction R07951.
Step 7: (3R,6Z,9Z,12Z,15Z,18Z)-3-Hydroxytetracosapentaenoyl-CoA => (6Z,9Z,12Z,15Z,18Z)-3-Oxotetracosapentaenoyl-CoA. Reaction R07952.
Step 8: (6Z,9Z,12Z,15Z,18Z)-3-Oxotetracosapentaenoyl-CoA => (4Z,7Z,10Z,13Z,16Z)-Docosapentaenoyl-CoA. (4Z,7Z,10Z,13Z,16Z)-Docosapentaenoyl-CoA + Acetyl-CoA <=> CoA + (6Z,9Z,12Z,15Z,18Z)-3-Oxotetracosapentaenoyl-CoA (R07953, EC 2.3.1.176). Catalysed by sterol carrier protein 2: SCP2.

Reaction sequence 24 (genes listed for only part of it):
Step 1: GMP <=> Guanosine. GMP + H2O <=> Guanosine + Orthophosphate (R01227, EC 3.1.3.5). Catalysed by 5'-nucleotidase: LOC308038896 (308038896), LOC308040563 (308040563), NT5C2 (308042323), NT5M (308046444), NT5C (308047918), NT5C1A (308048458), LOC308050158 (308050158).
Step 2: Guanosine <=> Guanine. Reaction R02147.
Step 3: Guanine <=> Xanthine. Guanine + H2O <=> Xanthine + Ammonia (R01676, EC 3.5.4.3). Catalysed by guanine deaminase: GDA (308051499).
Step 4: Xanthine <=> Urate. Xanthine + NAD+ + H2O <=> Urate + NADH + H+ (R02103, EC 1.17.1.4). Catalysed by xanthine dehydrogenase/oxidase: XDH (308039530). Alternatively: Xanthine + H2O + Oxygen <=> Urate + Hydrogen peroxide (R02107, EC 1.17.3.2). Catalysed by xanthine dehydrogenase/oxidase: XDH.

Reaction sequence 25 (genes listed for only part of it):
Step 1: L-Methionine <=> S-Adenosyl-L-methionine. Orthophosphate + Diphosphate + S-Adenosyl-L-methionine <=> ATP + L-Methionine + H2O (R00177, EC 2.5.1.6). Catalysed by S-adenosylmethionine synthetase: MAT1A (308042383), MAT2B (308045974), MAT2A (308050307).
Step 2: S-Adenosyl-L-methionine <=> S-Adenosyl-L-homocysteine. S-Adenosyl-L-methionine + DNA cytosine <=> S-Adenosyl-L-homocysteine + 5-Methylcytosine in DNA (R04858, EC 2.1.1.37). Catalysed by DNA (cytosine-5)-methyltransferase 3: DNMT3A (308038769).
Step 3: S-Adenosyl-L-homocysteine <=> L-Homocysteine. Reaction R00192.
Step 4: L-Serine + L-Homocysteine <=> L-Cystathionine. L-Serine + L-Homocysteine <=> L-Cystathionine + H2O (R01290, EC 4.2.1.22). Catalysed by cystathionine beta-synthase: LOC308045953 (308045953), LOC308047190 (308047190).

Reaction sequence 26 (genes listed for only part of it):
Step 1: [Protein]-L-serine + UDP-N-acetyl-D-galactosamine <=> Tn antigen. Reaction R05907.
Step 2: Tn antigen <=> Thomsen-Friedenreich antigen. UDP-D-galactose + Tn antigen <=> UDP + Thomsen-Friedenreich antigen (R05908, EC 2.4.1.122). Catalysed by glycoprotein-N-acetylgalactosamine 3-beta-galactosyltransferase: C1GALT1 (308037919).
Step 3: Thomsen-Friedenreich antigen <=> (Gal)1 (GalNAc)1 (GlcNAc)1 (Ser/Thr)1. UDP-N-acetyl-D-glucosamine + Thomsen-Friedenreich antigen <=> UDP + G00025 (R05912, EC 2.4.1.102). Catalysed by N-acetylglucosaminyltransferase 3, mucin type: GCNT3 (308044367); beta-1,6-N-acetylglucosaminyltransferase 4: GCNT4 (308052040).
Step 4: From the product of step 1: Tn antigen <=> (GalNAc)1 (GlcNAc)1 (Ser/Thr)1. Reaction R05909.
Step 5: (GalNAc)1 (GlcNAc)1 (Ser/Thr)1 <=> (GalNAc)1 (GlcNAc)2 (Ser/Thr)1. UDP-N-acetyl-D-glucosamine + G00028 <=> UDP + G00029 (R05915, EC 2.4.1.148). Catalysed by N-acetylglucosaminyltransferase 3, mucin type: GCNT3.
Step 6: From the product of step 1: Tn antigen <=> (GalNAc)1 (GlcNAc)1 (Ser/Thr)1. Reaction R05910.

Reaction sequence 27 (genes listed for only part of it):
Step 1: L-Tyrosine <=> 3-(4-Hydroxyphenyl)pyruvate. L-Tyrosine + 2-Oxoglutarate <=> 3-(4-Hydroxyphenyl)pyruvate + L-Glutamate (R00734, EC 2.6.1.1, 2.6.1.5). Catalysed by tyrosine aminotransferase: TAT (308044980); aspartate aminotransferase, mitochondrial: GOT2 (308045176).
Step 2: 3-(4-Hydroxyphenyl)pyruvate <=> Homogentisate. Reaction R02521.
Step 3: Homogentisate <=> 4-Maleylacetoacetate. Reaction R02519.
Step 4: 4-Maleylacetoacetate <=> 4-Fumarylacetoacetate (R03181, EC 5.2.1.2). Catalysed by maleylacetoacetate isomerase: GSTZ1 (308041312).
Step 5: 4-Fumarylacetoacetate <=> Acetoacetate + Fumarate. Acetoacetate + Fumarate <=> 4-Fumarylacetoacetate + H2O (R01364, EC 3.7.1.2). Catalysed by fumarylacetoacetase: FAH (308044637).

Reaction sequence 28 (genes listed for only part of it):
Step 1: Propanoyl-CoA <=> Propenoyl-CoA. Propanoyl-CoA + Oxygen <=> Propenoyl-CoA + Hydrogen peroxide (R12356, EC 1.3.3.6). Catalysed by acyl-CoA oxidase: ACOX3, ACOX1.
Step 2: Propenoyl-CoA <=> 3-Hydroxypropionyl-CoA. 3-Hydroxypropionyl-CoA <=> Propenoyl-CoA + H2O (R03045, EC 4.2.1.17). Catalysed by enoyl-CoA hydratase: ECHS1; enoyl-CoA hydratase / 3-hydroxyacyl-CoA dehydrogenase / 3,2-trans-enoyl-CoA isomerase: EHHADH; enoyl-CoA hydratase / long-chain 3-hydroxyacyl-CoA dehydrogenase: HADHA.
Step 3: 3-Hydroxypropionyl-CoA <=> 3-Hydroxypropanoate. 3-Hydroxypropanoate + CoA <=> 3-Hydroxypropionyl-CoA + H2O (R03158, EC 3.1.2.4). Catalysed by 3-hydroxyisobutyryl-CoA hydrolase: HIBCH (308041732).
Step 4: 3-Hydroxypropanoate <=> 3-Oxopropanoate. Reaction R01608.
Step 5: 3-Oxopropanoate <=> Acetyl-CoA. Reaction R00705 or R00706.

Reaction sequence 29 (genes listed for only part of it):
Step 1: Glycine + Lipoylprotein <=> [Protein]-S8-aminomethyldihydrolipoyllysine + CO2. Reaction R03425.
Step 2: [Protein]-S8-aminomethyldihydrolipoyllysine + Tetrahydrofolate <=> Dihydrolipoylprotein + 5,10-Methylenetetrahydrofolate + Ammonia (R04125, EC 2.1.2.10). Catalysed by glycine cleavage system T protein (aminomethyltransferase): AMT (308044048).
Step 3: Dihydrolipoylprotein <=> Lipoylprotein. Dihydrolipoylprotein + NAD+ <=> Lipoylprotein + NADH + H+ (R03815, EC 1.8.1.4). Catalysed by dihydrolipoyl dehydrogenase: DLD.
Step 4: From the substrate of step 2: Glycine + Tetrahydrofolate <=> Ammonia + 5,10-Methylenetetrahydrofolate. Glycine + Tetrahydrofolate + NAD+ <=> 5,10-Methylenetetrahydrofolate + Ammonia + CO2 + NADH + H+ (R01221, EC 1.4.1.27). Catalysed by dihydrolipoyl dehydrogenase: DLD; glycine cleavage system T protein (aminomethyltransferase): AMT.

Reaction sequence 30 (genes listed for only part of it):
Step 1: Keratan sulfate <=> (Gal)2 (GlcNAc)2 (S)3. Reaction R07805.
Step 2: (Gal)2 (GlcNAc)2 (S)3 <=> (Gal)2 (GlcNAc)2 (S)2. G01945 + H2O <=> G01977 + Sulfate (R07806, EC 3.1.6.4). Catalysed by N-acetylgalactosamine-6-sulfatase: GALNS (308044889).
Step 3: (Gal)2 (GlcNAc)2 (S)2 <=> (Gal)1 (GlcNAc)2 (S)2. G01977 + H2O <=> G13073 + D-Galactose (R07807, EC 3.2.1.23). Catalysed by beta-galactosidase: GLB1 (308037206).
Step 4: (Gal)1 (GlcNAc)2 (S)2 <=> (Gal)1 (GlcNAc)2 (S)1. G13073 + H2O <=> G13074 + Sulfate (R07808, EC 3.1.6.14). Catalysed by N-acetylglucosamine-6-sulfatase: GNS (308041294).
Step 5: (Gal)1 (GlcNAc)2 (S)1 <=> (Gal)1 (GlcNAc)1 (S)1. Reaction R07809.

Reaction sequence 31 (genes listed for only part of it):
Step 1: sn-Glycerol 3-phosphate <=> 1-Acyl-sn-glycerol 3-phosphate. Reaction R00851.
Step 2: 1-Acyl-sn-glycerol 3-phosphate <=> Phosphatidate. Phosphatidate + CoA <=> 1-Acyl-sn-glycerol 3-phosphate + Acyl-CoA (R02241, EC 2.3.1.51). Catalysed by lysocardiolipin and lysophospholipid acyltransferase: LCLAT1 (308038604); lysophosphatidic acid acyltransferase / lysophosphatidylinositol acyltransferase: AGPAT4 (308039450), AGPAT3 (308052906); lysophosphatidiate acyltransferase: AGPAT5 (308039173).
Step 3: Phosphatidate <=> 1,2-Diacyl-sn-glycerol. Phosphatidate + H2O <=> 1,2-Diacyl-sn-glycerol + Orthophosphate (R02239, EC 3.1.3.4). Catalysed by phospholipid phosphatase: PLPP3 (308043263), PLPP2 (308049609), PLPP1 (308052065); phosphatidate phosphatase LPIN: LPIN2 (308037910), LPIN1 (308038939), LPIN3 (308046712).
Step 4: 1,2-Diacyl-sn-glycerol <=> Triacylglycerol. Triacylglycerol + CoA <=> 1,2-Diacyl-sn-glycerol + Acyl-CoA (R02251, EC 2.3.1.20). Catalysed by diacylglycerol O-acyltransferase 2: LOC308045224 (308045224), DGAT2 (308052895).

Reaction sequence 32 (genes listed for only part of it):
Step 1: 3-Phospho-D-glycerate <=> 3-Phosphonooxypyruvate. 3-Phospho-D-glycerate + NAD+ <=> 3-Phosphonooxypyruvate + NADH + H+ (R01513, EC 1.1.1.95). Catalysed by D-3-phosphoglycerate dehydrogenase / 2-oxoglutarate reductase: PHGDH (308042933).
Step 2: 3-Phosphonooxypyruvate <=> O-Phospho-L-serine. Reaction R04173.
Step 3: O-Phospho-L-serine <=> L-Serine. O-Phospho-L-serine + H2O <=> L-Serine + Orthophosphate (R00582, EC 3.1.3.3). Catalysed by phosphoserine phosphatase: PSPH (308048253).

Reaction sequence 33 (genes listed for only part of it):
Step 1: 1D-myo-Inositol 1,3,4,5-tetrakisphosphate <=> 1D-myo-Inositol 1,3,4-trisphosphate. Reaction R03430.
Step 2: 1D-myo-Inositol 1,3,4-trisphosphate <=> D-myo-Inositol 3,4-bisphosphate. Reaction R03427.
Step 3: D-myo-Inositol 3,4-bisphosphate <=> 1D-myo-Inositol 3-phosphate. D-myo-Inositol 3,4-bisphosphate + H2O <=> 1D-myo-Inositol 3-phosphate + Orthophosphate (R04372, EC 3.1.3.66). Catalysed by inositol polyphosphate-4-phosphatase: INPP4B (308039645), INPP4A (308041635).
Step 4: 1D-myo-Inositol 3-phosphate <=> myo-Inositol. 1D-myo-Inositol 3-phosphate + H2O <=> myo-Inositol + Orthophosphate (R01187, EC 3.1.3.25). Catalysed by myo-inositol-1(or 4)-monophosphatase: IMPA1 (308037302), IMPA2 (308037471).

Reaction sequence 34 (genes listed for only part of it):
Step 1: beta-D-Glucose 6-phosphate <=> D-Glucono-1,5-lactone 6-phosphate. Reaction R02736 or R10907.
Step 2: D-Glucono-1,5-lactone 6-phosphate <=> 6-Phospho-D-gluconate. Reaction R02035.
Step 3: 6-Phospho-D-gluconate <=> D-Ribulose 5-phosphate. 6-Phospho-D-gluconate + NADP+ <=> D-Ribulose 5-phosphate + CO2 + NADPH + H+ (R01528, EC 1.1.1.44). Catalysed by 6-phosphogluconate dehydrogenase: PGD (308049154). Alternatively: 6-Phospho-D-gluconate + NAD+ <=> D-Ribulose 5-phosphate + CO2 + NADH + H+ (R10221, EC 1.1.1.343). Catalysed by 6-phosphogluconate dehydrogenase: PGD.

Reaction sequence 35:
Step 1: L-Glutamate <=> gamma-L-Glutamyl-L-cysteine. ATP + L-Glutamate + L-Cysteine <=> ADP + Orthophosphate + gamma-L-Glutamyl-L-cysteine (R00894, EC 6.3.2.2). Catalysed by glutamate---cysteine ligase catalytic subunit: GCLC (308038453).
Step 2: gamma-L-Glutamyl-L-cysteine <=> Glutathione. ATP + gamma-L-Glutamyl-L-cysteine + Glycine <=> ADP + Orthophosphate + Glutathione (R00497, EC 6.3.2.3). Catalysed by glutathione synthase: GSS (308046840).

Reaction sequence 36 (genes listed for only part of it):
Step 1: L-Glutamate <=> L-Glutamyl 5-phosphate. ATP + L-Glutamate <=> ADP + L-Glutamyl 5-phosphate (R00239, EC 2.7.2.11). Catalysed by delta-1-pyrroline-5-carboxylate synthetase: ALDH18A1 (308042331).
Step 2: L-Glutamyl 5-phosphate <=> L-Glutamate 5-semialdehyde. L-Glutamate 5-semialdehyde + Orthophosphate + NADP+ <=> L-Glutamyl 5-phosphate + NADPH + H+ (R03313, EC 1.2.1.41). Catalysed by delta-1-pyrroline-5-carboxylate synthetase: ALDH18A1.
Step 3: L-Glutamate 5-semialdehyde <=> (S)-1-Pyrroline-5-carboxylate. L-Glutamate 5-semialdehyde <=> (S)-1-Pyrroline-5-carboxylate + H2O (R03314). Non-enzymatic.
Step 4: (S)-1-Pyrroline-5-carboxylate <=> L-Proline. Reaction R01251.

Reaction sequence 37 (genes listed for only part of it):
Step 1: Triacylglycerol <=> 1,2-Diacyl-sn-glycerol. Triacylglycerol + H2O <=> 1,2-Diacyl-sn-glycerol + Fatty acid (R02250, EC 3.1.1.3). Catalysed by bile salt-stimulated lipase: LOC308047468 (308047468), LOC308047498 (308047498); patatin-like phospholipase domain-containing protein 2: PNPLA2 (308040655); endothelial lipase: LIPG (308051764).
Step 2: 1,2-Diacyl-sn-glycerol <=> 1-Acylglycerol. 1,2-Diacyl-sn-glycerol + H2O <=> 1-Acylglycerol + Fatty acid (R02687, EC 3.1.1.3). Catalysed by bile salt-stimulated lipase: LOC308047468, LOC308047498; patatin-like phospholipase domain-containing protein 2: PNPLA2; endothelial lipase: LIPG.
Step 3: 1-Acylglycerol <=> Glycerol. Reaction R01351.

Reaction sequence 38 (genes listed for only part of it):
Step 1: Propanoyl-CoA <=> (S)-Methylmalonyl-CoA. ATP + Propanoyl-CoA + HCO3- <=> ADP + Orthophosphate + (S)-Methylmalonyl-CoA (R01859, EC 6.4.1.3). Catalysed by propionyl-CoA carboxylase alpha subunit: PCCA (308047738); propionyl-CoA carboxylase beta subunit: PCCB (308043620).
Step 2: (S)-Methylmalonyl-CoA <=> (R)-Methylmalonyl-CoA. Reaction R02765.
Step 3: (R)-Methylmalonyl-CoA <=> Succinyl-CoA (R00833, EC 5.4.99.2). Catalysed by methylmalonyl-CoA mutase: MMUT (308039454).

Reaction sequence 39 (genes listed for only part of it):
Step 1: D-Galactose <=> alpha-D-Galactose (R10619, EC 5.1.3.3). Catalysed by aldose 1-epimerase: GALM (308038725).
Step 2: alpha-D-Galactose <=> alpha-D-Galactose 1-phosphate. Reaction R01092.
Step 3: alpha-D-Galactose 1-phosphate + UDP-glucose <=> UDP-alpha-D-galactose + D-Glucose 1-phosphate. Reaction R00955.
Step 4: UDP-alpha-D-galactose <=> UDP-glucose. UDP-glucose <=> UDP-alpha-D-galactose (R00291, EC 5.1.3.2). Catalysed by UDP-glucose 4-epimerase: GALE (308048379).

Reaction sequence 40 (genes listed for only part of it):
Step 1: N-Acylsphingosine <=> Galactosylceramide. Reaction R01500.
Step 2: Galactosylceramide <=> Sulfatide. 3'-Phosphoadenylyl sulfate + Galactosylceramide <=> Adenosine 3',5'-bisphosphate + Sulfatide (R04017, EC 2.8.2.11). Catalysed by galactosylceramide sulfotransferase: GAL3ST1 (308047196).
Step 3: New starting compound: 1-Alkyl-2-acylglycerol <=> Galactosyl-1-alkyl-2-acylglycerol. Reaction R10804.
Step 4: Galactosyl-1-alkyl-2-acylglycerol <=> Seminolipid. 3'-Phosphoadenylyl sulfate + Galactosyl-1-alkyl-2-acylglycerol <=> Adenosine 3',5'-bisphosphate + Seminolipid (R10805, EC 2.8.2.11). Catalysed by galactosylceramide sulfotransferase: GAL3ST1.

Further reactions:
* Cholesterol <=> 7alpha-Hydroxycholesterol. Cholesterol + Oxygen + [Reduced NADPH---hemoprotein reductase] <=> 7alpha-Hydroxycholesterol + [Oxidized NADPH---hemoprotein reductase] + H2O (R01463, EC 1.14.14.23). Catalysed by cholesterol 7alpha-monooxygenase: CYP7A1 (308053272).
* 7alpha-Hydroxycholest-4-en-3-one <=> 4-Cholesten-7alpha,12alpha-diol-3-one. 7alpha-Hydroxycholest-4-en-3-one + [Reduced NADPH---hemoprotein reductase] + Oxygen <=> 4-Cholesten-7alpha,12alpha-diol-3-one + [Oxidized NADPH---hemoprotein reductase] + H2O (R04826, EC 1.14.14.139). Catalysed by sterol 12-alpha-hydroxylase: CYP8B1 (308037731).
* (25R)-3alpha,7alpha,12alpha-Trihydroxy-5beta-cholestan-26-oyl-CoA <=> (25S)-3alpha,7alpha,12alpha-Trihydroxy-5beta-cholestan-26-oyl-CoA (R08734, EC 5.1.99.4). Catalysed by alpha-methylacyl-CoA racemase: AMACR (308051674).
* 3alpha,7alpha,12alpha-Trihydroxy-5beta-24-oxocholestanoyl-CoA <=> Choloyl-CoA. Propanoyl-CoA + Choloyl-CoA <=> CoA + 3alpha,7alpha,12alpha-Trihydroxy-5beta-24-oxocholestanoyl-CoA (R03719, EC 2.3.1.176). Catalysed by sterol carrier protein 2: SCP2.
* (25R)-3alpha,7alpha-Dihydroxy-5beta-cholestanoyl-CoA <=> (25S)-3alpha,7alpha-Dihydroxy-5beta-cholestanoyl-CoA (R08739, EC 5.1.99.4). Catalysed by alpha-methylacyl-CoA racemase: AMACR.
* 3alpha,7alpha-Dihydroxy-5beta-24-oxocholestanoyl-CoA <=> Chenodeoxycholoyl-CoA. Propanoyl-CoA + Chenodeoxycholoyl-CoA <=> CoA + 3alpha,7alpha-Dihydroxy-5beta-24-oxocholestanoyl-CoA (R04811, EC 2.3.1.176). Catalysed by sterol carrier protein 2: SCP2.
* (3S)-Citramalyl-CoA <=> Acetyl-CoA + Pyruvate (R00237, EC 4.1.3.25). Catalysed by (S)-citramalyl-CoA lyase: CLYBL (308048625).
* Squalene <=> (S)-2,3-Epoxysqualene. Squalene + Oxygen + [Reduced NADPH---hemoprotein reductase] <=> (S)-2,3-Epoxysqualene + [Oxidized NADPH---hemoprotein reductase] + H2O (R02874, EC 1.14.14.17). Catalysed by squalene monooxygenase: SQLE (308037330).
* 4,4-Dimethyl-5alpha-cholesta-8,14,24-trien-3beta-ol <=> 14-Demethyllanosterol. 14-Demethyllanosterol + NADP+ <=> 4,4-Dimethyl-5alpha-cholesta-8,14,24-trien-3beta-ol + NADPH + H+ (R05639, EC 1.3.1.70). Catalysed by Delta14-sterol reductase (lamin-B receptor): LBR (308039055).
* 14-Demethyllanosterol <=> 4alpha-Methylzymosterol-4-carboxylate. 14-Demethyllanosterol + 6 Ferrocytochrome b5 + 3 Oxygen + 6 H+ <=> 4alpha-Methylzymosterol-4-carboxylate + 6 Ferricytochrome b5 + 4 H2O (R07509, EC 1.14.18.9). Catalysed by methylsterol monooxygenase: MSMO1 (308039912).
* 4alpha-Methylzymosterol <=> 4alpha-Carboxy-5alpha-cholesta-8,24-dien-3beta-ol. 4alpha-Methylzymosterol + 6 Ferrocytochrome b5 + 3 Oxygen + 6 H+ <=> 4alpha-Carboxy-5alpha-cholesta-8,24-dien-3beta-ol + 6 Ferricytochrome b5 + 4 H2O (R12403, EC 1.14.18.9). Catalysed by methylsterol monooxygenase: MSMO1.
* OPC8-CoA <=> trans-2-Enoyl-OPC8-CoA. OPC8-CoA + FAD <=> trans-2-Enoyl-OPC8-CoA + FADH2 (R07888, EC 1.3.3.6). Catalysed by acyl-CoA oxidase: ACOX3, ACOX1.
* OPC6-CoA <=> trans-2-Enoyl-OPC6-CoA. OPC6-CoA + FAD <=> trans-2-Enoyl-OPC6-CoA + FADH2 (R07892, EC 1.3.3.6). Catalysed by acyl-CoA oxidase: ACOX3, ACOX1.
* OPC4-CoA <=> trans-2-Enoyl-OPC4-CoA. OPC4-CoA + FAD <=> trans-2-Enoyl-OPC4-CoA + FADH2 (R07896, EC 1.3.3.6). Catalysed by acyl-CoA oxidase: ACOX3, ACOX1.
* Citrate <=> Acetyl-CoA. ATP + Citrate + CoA <=> ADP + Orthophosphate + Acetyl-CoA + Oxaloacetate (R00352, EC 2.3.3.8). Catalysed by ATP citrate (pro-S)-lyase: ACLY (308049805).
* 2-Oxoglutarate <=> L-Glutamate. L-Glutamate + NADP+ + H2O <=> 2-Oxoglutarate + Ammonia + NADPH + H+ (R00248, EC 1.4.1.3). Catalysed by glutamate dehydrogenase (NAD(P)+): GLUD1 (308042176), LOC308045807 (308045807).
* D-Erythrose 4-phosphate + Glycerone phosphate <=> Sedoheptulose 1,7-bisphosphate. Sedoheptulose 1,7-bisphosphate <=> Glycerone phosphate + D-Erythrose 4-phosphate (R01829, EC 4.1.2.13). Catalysed by fructose-bisphosphate aldolase, class I: ALDOC, ALDOA, ALDOB.
* Dihydrofolate <=> Tetrahydrofolate. Tetrahydrofolate + NAD+ <=> Dihydrofolate + NADH + H+ (R00936, EC 1.5.1.3). Catalysed by dihydrofolate reductase: DHFR (308051725).
* Dihydrofolate <=> Tetrahydrofolate. Tetrahydrofolate + NADP+ <=> Dihydrofolate + NADPH + H+ (R00939, EC 1.5.1.3). Catalysed by dihydrofolate reductase: DHFR.
* 4-Methylthio-2-oxobutanoic acid <=> L-Methionine. 4-Methylthio-2-oxobutanoic acid + L-Glutamate <=> L-Methionine + 2-Oxoglutarate (R07396, EC 2.6.1.5). Catalysed by tyrosine aminotransferase: TAT.
* 5-Phosphoribosylamine <=> 5'-Phosphoribosylglycinamide. ATP + 5-Phosphoribosylamine + Glycine <=> ADP + Orthophosphate + 5'-Phosphoribosylglycinamide (R04144, EC 6.3.4.13). Catalysed by phosphoribosylamine--glycine ligase / phosphoribosylglycinamide formyltransferase / phosphoribosylformylglycinamidine cyclo-ligase: LOC308047127 (308047127), GART (308050551).
* 5'-Phosphoribosylglycinamide <=> 5'-Phosphoribosyl-N-formylglycinamide. 10-Formyltetrahydrofolate + 5'-Phosphoribosylglycinamide <=> Tetrahydrofolate + 5'-Phosphoribosyl-N-formylglycinamide (R04325, EC 2.1.2.2). Catalysed by phosphoribosylamine--glycine ligase / phosphoribosylglycinamide formyltransferase / phosphoribosylformylglycinamidine cyclo-ligase: LOC308047127, GART.
* 2-(Formamido)-N1-(5'-phosphoribosyl)acetamidine <=> Aminoimidazole ribotide. ATP + 2-(Formamido)-N1-(5'-phosphoribosyl)acetamidine <=> ADP + Orthophosphate + Aminoimidazole ribotide (R04208, EC 6.3.3.1). Catalysed by phosphoribosylamine--glycine ligase / phosphoribosylglycinamide formyltransferase / phosphoribosylformylglycinamidine cyclo-ligase: LOC308047127, GART.
* (S)-3-Hydroxy-3-methylglutaryl-CoA <=> (R)-Mevalonate. (R)-Mevalonate + CoA + 2 NADP+ <=> (S)-3-Hydroxy-3-methylglutaryl-CoA + 2 NADPH + 2 H+ (R02082, EC 1.1.1.34). Catalysed by hydroxymethylglutaryl-CoA reductase (NADPH): HMGCR (308051680).
* (R)-Mevalonate <=> (R)-5-Phosphomevalonate. ATP + (R)-Mevalonate <=> ADP + (R)-5-Phosphomevalonate (R02245, EC 2.7.1.36). Catalysed by mevalonate kinase: MVK (308047124).

Name of this pathway: Metabolic pathways - Nesoenas mayeri (pink pigeon)
KEGG pathway nmay01100
